One subsystem of 1009464.3 (emmamglass/bacterialvaginosis_interactions), a genome-scale metabolic model of Gardnerella vaginalis HMP9231: 3 reactions and 5 genes.
The model file names no subsystems; reactions are grouped by the subsystem or pathway that their identifiers have in BiGG, VMH, KEGG or MetaCyc, so a group may be only a fragment of its pathway.
Identifiers like ndk:I601_2734 are KEGG genes, often of other species, which seem to stand in for this genome's matching genes.

- ATP + L-Alanine + UDP-MurNAc => ADP + Phosphate + H+ + UDP-N-acetylmuramoyl-L-alanine in the cytosol. UDP-N-acetylmuramate:L-alanine ligase (ADP-forming) (EC 6.3.2.8), encoded by ndk:I601_2734 or gvg:HMPREF0421_20475.
- UDP-N-acetylmuramoyl-L-alanine + D-Glutamate + ATP => UDP-N-acetylmuramoyl-L-alanyl-D-glutamate + ADP + Phosphate + H+ in the cytosol. UDP-N-acetylmuramoyl-L-alanine:D-glutamate ligase(ADP-forming) (EC 6.3.2.9), encoded by gvh:HMPREF9231_1085 or teh:GKE56_06805.
- L-Glutamate <=> D-Glutamate in the cytosol. Glutamate Racemase (EC 5.1.1.3), encoded by gvg:HMPREF0421_20490.

Subsystem: D-Glutamine and D-glutamate metabolism